modelSCE_COL (edkerk/pcSecYeastSpecies): Reactions with no subsystem (part 94 of 122)
Organism: Saccharomyces cerevisiae S288C
21256 reactions and 874 genes.

reaction | equation | compartment | EC | gene rule | PMID
r_YJR153W_peptide_translation | 1450 H2O + 725 ATP + 725 GTP + 17 Ala-tRNA(Ala) + 5 Arg-tRNA(Arg) + 25 Asn-tRNA(Asn) + 19 Asp-tRNA(Asp) + 9 Cys-tRNA(Cys) + 7 Gln-tRNA(Gln) + 5 Glu-tRNA(Glu) + 46 Gly-tRNA(Gly) + 5 His-tRNA(His) + 31 Ile-tRNA(Ile) + 22 Leu-tRNA(Leu) + 23 Lys-tRNA(Lys) + 4 Met-tRNA(Met) + 9 Phe-tRNA(Phe) + 7 Pro-tRNA(Pro) + 51 Ser-tRNA(Ser) + 36 Thr-tRNA(Thr) + 6 Trp-tRNA(Trp) + 7 Tyr-tRNA(Tyr) + 28 Val-tRNA(Val) -> 1450 H+ + 1450 phosphate + 725 ADP + 725 GDP + 17 tRNA(Ala) + 5 tRNA(Arg) + 25 tRNA(Asn) + 19 tRNA(Asp) + 9 tRNA(Cys) + 7 tRNA(Gln) + 5 tRNA(Glu) + 46 tRNA(Gly) + 5 tRNA(His) + 31 tRNA(Ile) + 22 tRNA(Leu) + 23 tRNA(Lys) + 4 tRNA(Met) + 9 tRNA(Phe) + 7 tRNA(Pro) + 51 tRNA(Ser) + 36 tRNA(Thr) + 6 tRNA(Trp) + 7 tRNA(Tyr) + 28 tRNA(Val) + YJR153W_peptide | cytoplasm | - | - | -
r_YJR155W_peptide_translation | 1158 H2O + 579 ATP + 579 GTP + 20 Ala-tRNA(Ala) + 13 Arg-tRNA(Arg) + 7 Asn-tRNA(Asn) + 17 Asp-tRNA(Asp) + Cys-tRNA(Cys) + 9 Gln-tRNA(Gln) + 18 Glu-tRNA(Glu) + 20 Gly-tRNA(Gly) + 9 His-tRNA(His) + 19 Ile-tRNA(Ile) + 20 Leu-tRNA(Leu) + 26 Lys-tRNA(Lys) + 9 Met-tRNA(Met) + 14 Phe-tRNA(Phe) + 10 Pro-tRNA(Pro) + 22 Ser-tRNA(Ser) + 16 Thr-tRNA(Thr) + 6 Trp-tRNA(Trp) + 10 Tyr-tRNA(Tyr) + 23 Val-tRNA(Val) -> 1158 H+ + 1158 phosphate + 579 ADP + 579 GDP + 20 tRNA(Ala) + 13 tRNA(Arg) + 7 tRNA(Asn) + 17 tRNA(Asp) + tRNA(Cys) + 9 tRNA(Gln) + 18 tRNA(Glu) + 20 tRNA(Gly) + 9 tRNA(His) + 19 tRNA(Ile) + 20 tRNA(Leu) + 26 tRNA(Lys) + 9 tRNA(Met) + 14 tRNA(Phe) + 10 tRNA(Pro) + 22 tRNA(Ser) + 16 tRNA(Thr) + 6 tRNA(Trp) + 10 tRNA(Tyr) + 23 tRNA(Val) + YJR155W_peptide | cytoplasm | - | - | -
r_YJR158W_peptide_translation | 2274 H2O + 1137 ATP + 1137 GTP + 39 Ala-tRNA(Ala) + 17 Arg-tRNA(Arg) + 18 Asn-tRNA(Asn) + 15 Asp-tRNA(Asp) + 14 Cys-tRNA(Cys) + 14 Gln-tRNA(Gln) + 28 Glu-tRNA(Glu) + 52 Gly-tRNA(Gly) + 6 His-tRNA(His) + 42 Ile-tRNA(Ile) + 52 Leu-tRNA(Leu) + 30 Lys-tRNA(Lys) + 17 Met-tRNA(Met) + 42 Phe-tRNA(Phe) + 24 Pro-tRNA(Pro) + 46 Ser-tRNA(Ser) + 27 Thr-tRNA(Thr) + 13 Trp-tRNA(Trp) + 26 Tyr-tRNA(Tyr) + 46 Val-tRNA(Val) -> 2274 H+ + 2274 phosphate + 1137 ADP + 1137 GDP + 39 tRNA(Ala) + 17 tRNA(Arg) + 18 tRNA(Asn) + 15 tRNA(Asp) + 14 tRNA(Cys) + 14 tRNA(Gln) + 28 tRNA(Glu) + 52 tRNA(Gly) + 6 tRNA(His) + 42 tRNA(Ile) + 52 tRNA(Leu) + 30 tRNA(Lys) + 17 tRNA(Met) + 42 tRNA(Phe) + 24 tRNA(Pro) + 46 tRNA(Ser) + 27 tRNA(Thr) + 13 tRNA(Trp) + 26 tRNA(Tyr) + 46 tRNA(Val) + YJR158W_peptide | cytoplasm | - | - | -
r_YJR159W_peptide_translation | 1434 H2O + 717 ATP + 717 GTP + 32 Ala-tRNA(Ala) + 11 Arg-tRNA(Arg) + 13 Asn-tRNA(Asn) + 22 Asp-tRNA(Asp) + 6 Cys-tRNA(Cys) + 8 Gln-tRNA(Gln) + 18 Glu-tRNA(Glu) + 39 Gly-tRNA(Gly) + 8 His-tRNA(His) + 19 Ile-tRNA(Ile) + 20 Leu-tRNA(Leu) + 27 Lys-tRNA(Lys) + 7 Met-tRNA(Met) + 17 Phe-tRNA(Phe) + 17 Pro-tRNA(Pro) + 18 Ser-tRNA(Ser) + 19 Thr-tRNA(Thr) + 14 Tyr-tRNA(Tyr) + 43 Val-tRNA(Val) -> 1434 H+ + 1434 phosphate + 717 ADP + 717 GDP + 32 tRNA(Ala) + 11 tRNA(Arg) + 13 tRNA(Asn) + 22 tRNA(Asp) + 6 tRNA(Cys) + 8 tRNA(Gln) + 18 tRNA(Glu) + 39 tRNA(Gly) + 8 tRNA(His) + 19 tRNA(Ile) + 20 tRNA(Leu) + 27 tRNA(Lys) + 7 tRNA(Met) + 17 tRNA(Phe) + 17 tRNA(Pro) + 18 tRNA(Ser) + 19 tRNA(Thr) + 14 tRNA(Tyr) + 43 tRNA(Val) + YJR159W_peptide | cytoplasm | - | - | -
r_YJR160C_peptide_translation | 2414 H2O + 1207 ATP + 1207 GTP + 46 Ala-tRNA(Ala) + 22 Arg-tRNA(Arg) + 19 Asn-tRNA(Asn) + 25 Asp-tRNA(Asp) + 18 Cys-tRNA(Cys) + 14 Gln-tRNA(Gln) + 32 Glu-tRNA(Glu) + 44 Gly-tRNA(Gly) + 4 His-tRNA(His) + 42 Ile-tRNA(Ile) + 61 Leu-tRNA(Leu) + 40 Lys-tRNA(Lys) + 13 Met-tRNA(Met) + 38 Phe-tRNA(Phe) + 23 Pro-tRNA(Pro) + 50 Ser-tRNA(Ser) + 39 Thr-tRNA(Thr) + 16 Trp-tRNA(Trp) + 24 Tyr-tRNA(Tyr) + 33 Val-tRNA(Val) -> 2414 H+ + 2414 phosphate + 1207 ADP + 1207 GDP + 46 tRNA(Ala) + 22 tRNA(Arg) + 19 tRNA(Asn) + 25 tRNA(Asp) + 18 tRNA(Cys) + 14 tRNA(Gln) + 32 tRNA(Glu) + 44 tRNA(Gly) + 4 tRNA(His) + 42 tRNA(Ile) + 61 tRNA(Leu) + 40 tRNA(Lys) + 13 tRNA(Met) + 38 tRNA(Phe) + 23 tRNA(Pro) + 50 tRNA(Ser) + 39 tRNA(Thr) + 16 tRNA(Trp) + 24 tRNA(Tyr) + 33 tRNA(Val) + YJR160C_peptide | cytoplasm | - | - | -
r_YKL001C_peptide_translation | 814 H2O + 407 ATP + 407 GTP + 16 Ala-tRNA(Ala) + 15 Arg-tRNA(Arg) + 7 Asn-tRNA(Asn) + 12 Asp-tRNA(Asp) + 4 Cys-tRNA(Cys) + 5 Gln-tRNA(Gln) + 18 Glu-tRNA(Glu) + 10 Gly-tRNA(Gly) + 4 His-tRNA(His) + 18 Ile-tRNA(Ile) + 21 Leu-tRNA(Leu) + 17 Lys-tRNA(Lys) + 2 Met-tRNA(Met) + 7 Phe-tRNA(Phe) + 7 Pro-tRNA(Pro) + 13 Ser-tRNA(Ser) + 11 Thr-tRNA(Thr) + 2 Trp-tRNA(Trp) + 7 Tyr-tRNA(Tyr) + 7 Val-tRNA(Val) -> 814 H+ + 814 phosphate + 407 ADP + 407 GDP + 16 tRNA(Ala) + 15 tRNA(Arg) + 7 tRNA(Asn) + 12 tRNA(Asp) + 4 tRNA(Cys) + 5 tRNA(Gln) + 18 tRNA(Glu) + 10 tRNA(Gly) + 4 tRNA(His) + 18 tRNA(Ile) + 21 tRNA(Leu) + 17 tRNA(Lys) + 2 tRNA(Met) + 7 tRNA(Phe) + 7 tRNA(Pro) + 13 tRNA(Ser) + 11 tRNA(Thr) + 2 tRNA(Trp) + 7 tRNA(Tyr) + 7 tRNA(Val) + YKL001C_peptide | cytoplasm | - | - | -
r_YKL004W_peptide_translation | 1610 H2O + 805 ATP + 805 GTP + 29 Ala-tRNA(Ala) + 8 Arg-tRNA(Arg) + 14 Asn-tRNA(Asn) + 20 Asp-tRNA(Asp) + 7 Cys-tRNA(Cys) + 7 Gln-tRNA(Gln) + 8 Glu-tRNA(Glu) + 19 Gly-tRNA(Gly) + 9 His-tRNA(His) + 25 Ile-tRNA(Ile) + 47 Leu-tRNA(Leu) + 13 Lys-tRNA(Lys) + 11 Met-tRNA(Met) + 36 Phe-tRNA(Phe) + 29 Pro-tRNA(Pro) + 39 Ser-tRNA(Ser) + 25 Thr-tRNA(Thr) + 10 Trp-tRNA(Trp) + 22 Tyr-tRNA(Tyr) + 24 Val-tRNA(Val) -> 1610 H+ + 1610 phosphate + 805 ADP + 805 GDP + 29 tRNA(Ala) + 8 tRNA(Arg) + 14 tRNA(Asn) + 20 tRNA(Asp) + 7 tRNA(Cys) + 7 tRNA(Gln) + 8 tRNA(Glu) + 19 tRNA(Gly) + 9 tRNA(His) + 25 tRNA(Ile) + 47 tRNA(Leu) + 13 tRNA(Lys) + 11 tRNA(Met) + 36 tRNA(Phe) + 29 tRNA(Pro) + 39 tRNA(Ser) + 25 tRNA(Thr) + 10 tRNA(Trp) + 22 tRNA(Tyr) + 24 tRNA(Val) + YKL004W_peptide | cytoplasm | - | - | -
r_YKL008C_peptide_translation | 1678 H2O + 839 ATP + 839 GTP + 21 Ala-tRNA(Ala) + 23 Arg-tRNA(Arg) + 16 Asn-tRNA(Asn) + 20 Asp-tRNA(Asp) + 4 Cys-tRNA(Cys) + 11 Gln-tRNA(Gln) + 13 Glu-tRNA(Glu) + 16 Gly-tRNA(Gly) + 10 His-tRNA(His) + 33 Ile-tRNA(Ile) + 43 Leu-tRNA(Leu) + 25 Lys-tRNA(Lys) + 13 Met-tRNA(Met) + 35 Phe-tRNA(Phe) + 14 Pro-tRNA(Pro) + 34 Ser-tRNA(Ser) + 30 Thr-tRNA(Thr) + 10 Trp-tRNA(Trp) + 23 Tyr-tRNA(Tyr) + 25 Val-tRNA(Val) -> 1678 H+ + 1678 phosphate + 839 ADP + 839 GDP + 21 tRNA(Ala) + 23 tRNA(Arg) + 16 tRNA(Asn) + 20 tRNA(Asp) + 4 tRNA(Cys) + 11 tRNA(Gln) + 13 tRNA(Glu) + 16 tRNA(Gly) + 10 tRNA(His) + 33 tRNA(Ile) + 43 tRNA(Leu) + 25 tRNA(Lys) + 13 tRNA(Met) + 35 tRNA(Phe) + 14 tRNA(Pro) + 34 tRNA(Ser) + 30 tRNA(Thr) + 10 tRNA(Trp) + 23 tRNA(Tyr) + 25 tRNA(Val) + YKL008C_peptide | cytoplasm | - | - | -
r_YKL016C_peptide_translation | 702 H2O + 351 ATP + 351 GTP + 11 Ala-tRNA(Ala) + 7 Arg-tRNA(Arg) + 7 Asn-tRNA(Asn) + 13 Asp-tRNA(Asp) + 9 Gln-tRNA(Gln) + 13 Glu-tRNA(Glu) + 4 Gly-tRNA(Gly) + 2 His-tRNA(His) + 9 Ile-tRNA(Ile) + 16 Leu-tRNA(Leu) + 22 Lys-tRNA(Lys) + 5 Met-tRNA(Met) + 5 Phe-tRNA(Phe) + 5 Pro-tRNA(Pro) + 18 Ser-tRNA(Ser) + 10 Thr-tRNA(Thr) + 2 Trp-tRNA(Trp) + 4 Tyr-tRNA(Tyr) + 13 Val-tRNA(Val) -> 702 H+ + 702 phosphate + 351 ADP + 351 GDP + 11 tRNA(Ala) + 7 tRNA(Arg) + 7 tRNA(Asn) + 13 tRNA(Asp) + 9 tRNA(Gln) + 13 tRNA(Glu) + 4 tRNA(Gly) + 2 tRNA(His) + 9 tRNA(Ile) + 16 tRNA(Leu) + 22 tRNA(Lys) + 5 tRNA(Met) + 5 tRNA(Phe) + 5 tRNA(Pro) + 18 tRNA(Ser) + 10 tRNA(Thr) + 2 tRNA(Trp) + 4 tRNA(Tyr) + 13 tRNA(Val) + YKL016C_peptide | cytoplasm | - | - | -
r_YKL019W_peptide_translation | 1270 H2O + 635 ATP + 635 GTP + 18 Ala-tRNA(Ala) + 14 Arg-tRNA(Arg) + 17 Asn-tRNA(Asn) + 26 Asp-tRNA(Asp) + 4 Cys-tRNA(Cys) + 10 Gln-tRNA(Gln) + 21 Glu-tRNA(Glu) + 5 Gly-tRNA(Gly) + 9 His-tRNA(His) + 22 Ile-tRNA(Ile) + 39 Leu-tRNA(Leu) + 17 Lys-tRNA(Lys) + 9 Met-tRNA(Met) + 13 Phe-tRNA(Phe) + 15 Pro-tRNA(Pro) + 22 Ser-tRNA(Ser) + 12 Thr-tRNA(Thr) + 11 Trp-tRNA(Trp) + 19 Tyr-tRNA(Tyr) + 14 Val-tRNA(Val) -> 1270 H+ + 1270 phosphate + 635 ADP + 635 GDP + 18 tRNA(Ala) + 14 tRNA(Arg) + 17 tRNA(Asn) + 26 tRNA(Asp) + 4 tRNA(Cys) + 10 tRNA(Gln) + 21 tRNA(Glu) + 5 tRNA(Gly) + 9 tRNA(His) + 22 tRNA(Ile) + 39 tRNA(Leu) + 17 tRNA(Lys) + 9 tRNA(Met) + 13 tRNA(Phe) + 15 tRNA(Pro) + 22 tRNA(Ser) + 12 tRNA(Thr) + 11 tRNA(Trp) + 19 tRNA(Tyr) + 14 tRNA(Val) + YKL019W_peptide | cytoplasm | - | - | -
r_YKL024C_peptide_translation | 822 H2O + 411 ATP + 411 GTP + 12 Ala-tRNA(Ala) + 13 Arg-tRNA(Arg) + 6 Asn-tRNA(Asn) + 16 Asp-tRNA(Asp) + 4 Cys-tRNA(Cys) + 9 Gln-tRNA(Gln) + 15 Glu-tRNA(Glu) + 13 Gly-tRNA(Gly) + 2 His-tRNA(His) + 15 Ile-tRNA(Ile) + 15 Leu-tRNA(Leu) + 17 Lys-tRNA(Lys) + 5 Met-tRNA(Met) + 12 Phe-tRNA(Phe) + 7 Pro-tRNA(Pro) + 16 Ser-tRNA(Ser) + 9 Thr-tRNA(Thr) + 4 Tyr-tRNA(Tyr) + 15 Val-tRNA(Val) -> 822 H+ + 822 phosphate + 411 ADP + 411 GDP + 12 tRNA(Ala) + 13 tRNA(Arg) + 6 tRNA(Asn) + 16 tRNA(Asp) + 4 tRNA(Cys) + 9 tRNA(Gln) + 15 tRNA(Glu) + 13 tRNA(Gly) + 2 tRNA(His) + 15 tRNA(Ile) + 15 tRNA(Leu) + 17 tRNA(Lys) + 5 tRNA(Met) + 12 tRNA(Phe) + 7 tRNA(Pro) + 16 tRNA(Ser) + 9 tRNA(Thr) + 4 tRNA(Tyr) + 15 tRNA(Val) + YKL024C_peptide | cytoplasm | - | - | -
r_YKL026C_peptide_translation | 674 H2O + 337 ATP + 337 GTP + 3 Ala-tRNA(Ala) + 5 Arg-tRNA(Arg) + 12 Asn-tRNA(Asn) + 5 Asp-tRNA(Asp) + 6 Cys-tRNA(Cys) + 9 Gln-tRNA(Gln) + 14 Glu-tRNA(Glu) + 9 Gly-tRNA(Gly) + 3 His-tRNA(His) + 11 Ile-tRNA(Ile) + 11 Leu-tRNA(Leu) + 18 Lys-tRNA(Lys) + 4 Met-tRNA(Met) + 14 Phe-tRNA(Phe) + 11 Pro-tRNA(Pro) + 9 Ser-tRNA(Ser) + 3 Thr-tRNA(Thr) + Trp-tRNA(Trp) + 7 Tyr-tRNA(Tyr) + 13 Val-tRNA(Val) -> 674 H+ + 674 phosphate + 337 ADP + 337 GDP + 3 tRNA(Ala) + 5 tRNA(Arg) + 12 tRNA(Asn) + 5 tRNA(Asp) + 6 tRNA(Cys) + 9 tRNA(Gln) + 14 tRNA(Glu) + 9 tRNA(Gly) + 3 tRNA(His) + 11 tRNA(Ile) + 11 tRNA(Leu) + 18 tRNA(Lys) + 4 tRNA(Met) + 14 tRNA(Phe) + 11 tRNA(Pro) + 9 tRNA(Ser) + 3 tRNA(Thr) + tRNA(Trp) + 7 tRNA(Tyr) + 13 tRNA(Val) + YKL026C_peptide | cytoplasm | - | - | -
r_YKL029C_peptide_translation | 2682 H2O + 1341 ATP + 1341 GTP + 55 Ala-tRNA(Ala) + 45 Arg-tRNA(Arg) + 28 Asn-tRNA(Asn) + 35 Asp-tRNA(Asp) + 9 Cys-tRNA(Cys) + 26 Gln-tRNA(Gln) + 42 Glu-tRNA(Glu) + 43 Gly-tRNA(Gly) + 17 His-tRNA(His) + 37 Ile-tRNA(Ile) + 65 Leu-tRNA(Leu) + 36 Lys-tRNA(Lys) + 13 Met-tRNA(Met) + 22 Phe-tRNA(Phe) + 39 Pro-tRNA(Pro) + 41 Ser-tRNA(Ser) + 45 Thr-tRNA(Thr) + 5 Trp-tRNA(Trp) + 20 Tyr-tRNA(Tyr) + 47 Val-tRNA(Val) -> 2682 H+ + 2682 phosphate + 1341 ADP + 1341 GDP + 55 tRNA(Ala) + 45 tRNA(Arg) + 28 tRNA(Asn) + 35 tRNA(Asp) + 9 tRNA(Cys) + 26 tRNA(Gln) + 42 tRNA(Glu) + 43 tRNA(Gly) + 17 tRNA(His) + 37 tRNA(Ile) + 65 tRNA(Leu) + 36 tRNA(Lys) + 13 tRNA(Met) + 22 tRNA(Phe) + 39 tRNA(Pro) + 41 tRNA(Ser) + 45 tRNA(Thr) + 5 tRNA(Trp) + 20 tRNA(Tyr) + 47 tRNA(Val) + YKL029C_peptide | cytoplasm | - | - | -
r_YKL035W_peptide_translation | 2002 H2O + 1001 ATP + 1001 GTP + 23 Ala-tRNA(Ala) + 26 Arg-tRNA(Arg) + 33 Asn-tRNA(Asn) + 31 Asp-tRNA(Asp) + 4 Cys-tRNA(Cys) + 12 Gln-tRNA(Gln) + 31 Glu-tRNA(Glu) + 30 Gly-tRNA(Gly) + 16 His-tRNA(His) + 34 Ile-tRNA(Ile) + 57 Leu-tRNA(Leu) + 35 Lys-tRNA(Lys) + 8 Met-tRNA(Met) + 21 Phe-tRNA(Phe) + 21 Pro-tRNA(Pro) + 39 Ser-tRNA(Ser) + 29 Thr-tRNA(Thr) + 3 Trp-tRNA(Trp) + 11 Tyr-tRNA(Tyr) + 36 Val-tRNA(Val) -> 2002 H+ + 2002 phosphate + 1001 ADP + 1001 GDP + 23 tRNA(Ala) + 26 tRNA(Arg) + 33 tRNA(Asn) + 31 tRNA(Asp) + 4 tRNA(Cys) + 12 tRNA(Gln) + 31 tRNA(Glu) + 30 tRNA(Gly) + 16 tRNA(His) + 34 tRNA(Ile) + 57 tRNA(Leu) + 35 tRNA(Lys) + 8 tRNA(Met) + 21 tRNA(Phe) + 21 tRNA(Pro) + 39 tRNA(Ser) + 29 tRNA(Thr) + 3 tRNA(Trp) + 11 tRNA(Tyr) + 36 tRNA(Val) + YKL035W_peptide | cytoplasm | - | - | -
r_YKL055C_peptide_translation | 1118 H2O + 559 ATP + 559 GTP + 20 Ala-tRNA(Ala) + 16 Arg-tRNA(Arg) + 11 Asn-tRNA(Asn) + 8 Asp-tRNA(Asp) + 7 Cys-tRNA(Cys) + 13 Gln-tRNA(Gln) + 17 Glu-tRNA(Glu) + 16 Gly-tRNA(Gly) + 3 His-tRNA(His) + 23 Ile-tRNA(Ile) + 22 Leu-tRNA(Leu) + 17 Lys-tRNA(Lys) + 11 Met-tRNA(Met) + 7 Phe-tRNA(Phe) + 13 Pro-tRNA(Pro) + 27 Ser-tRNA(Ser) + 19 Thr-tRNA(Thr) + 5 Trp-tRNA(Trp) + 11 Tyr-tRNA(Tyr) + 13 Val-tRNA(Val) -> 1118 H+ + 1118 phosphate + 559 ADP + 559 GDP + 20 tRNA(Ala) + 16 tRNA(Arg) + 11 tRNA(Asn) + 8 tRNA(Asp) + 7 tRNA(Cys) + 13 tRNA(Gln) + 17 tRNA(Glu) + 16 tRNA(Gly) + 3 tRNA(His) + 23 tRNA(Ile) + 22 tRNA(Leu) + 17 tRNA(Lys) + 11 tRNA(Met) + 7 tRNA(Phe) + 13 tRNA(Pro) + 27 tRNA(Ser) + 19 tRNA(Thr) + 5 tRNA(Trp) + 11 tRNA(Tyr) + 13 tRNA(Val) + YKL055C_peptide | cytoplasm | - | - | -
r_YKL060C_peptide_translation | 1442 H2O + 721 ATP + 721 GTP + 33 Ala-tRNA(Ala) + 10 Arg-tRNA(Arg) + 18 Asn-tRNA(Asn) + 18 Asp-tRNA(Asp) + 5 Cys-tRNA(Cys) + 9 Gln-tRNA(Gln) + 31 Glu-tRNA(Glu) + 30 Gly-tRNA(Gly) + 12 His-tRNA(His) + 23 Ile-tRNA(Ile) + 24 Leu-tRNA(Leu) + 27 Lys-tRNA(Lys) + 9 Met-tRNA(Met) + 15 Phe-tRNA(Phe) + 16 Pro-tRNA(Pro) + 20 Ser-tRNA(Ser) + 20 Thr-tRNA(Thr) + 3 Trp-tRNA(Trp) + 15 Tyr-tRNA(Tyr) + 22 Val-tRNA(Val) -> 1442 H+ + 1442 phosphate + 721 ADP + 721 GDP + 33 tRNA(Ala) + 10 tRNA(Arg) + 18 tRNA(Asn) + 18 tRNA(Asp) + 5 tRNA(Cys) + 9 tRNA(Gln) + 31 tRNA(Glu) + 30 tRNA(Gly) + 12 tRNA(His) + 23 tRNA(Ile) + 24 tRNA(Leu) + 27 tRNA(Lys) + 9 tRNA(Met) + 15 tRNA(Phe) + 16 tRNA(Pro) + 20 tRNA(Ser) + 20 tRNA(Thr) + 3 tRNA(Trp) + 15 tRNA(Tyr) + 22 tRNA(Val) + YKL060C_peptide | cytoplasm | - | - | -
r_YKL067W_peptide_translation | 618 H2O + 309 ATP + 309 GTP + 9 Ala-tRNA(Ala) + 8 Arg-tRNA(Arg) + 4 Asn-tRNA(Asn) + 9 Asp-tRNA(Asp) + Cys-tRNA(Cys) + 6 Gln-tRNA(Gln) + 11 Glu-tRNA(Glu) + 14 Gly-tRNA(Gly) + 3 His-tRNA(His) + 9 Ile-tRNA(Ile) + 12 Leu-tRNA(Leu) + 14 Lys-tRNA(Lys) + 4 Met-tRNA(Met) + 7 Phe-tRNA(Phe) + 6 Pro-tRNA(Pro) + 11 Ser-tRNA(Ser) + 6 Thr-tRNA(Thr) + 4 Trp-tRNA(Trp) + 3 Tyr-tRNA(Tyr) + 13 Val-tRNA(Val) -> 618 H+ + 618 phosphate + 309 ADP + 309 GDP + 9 tRNA(Ala) + 8 tRNA(Arg) + 4 tRNA(Asn) + 9 tRNA(Asp) + tRNA(Cys) + 6 tRNA(Gln) + 11 tRNA(Glu) + 14 tRNA(Gly) + 3 tRNA(His) + 9 tRNA(Ile) + 12 tRNA(Leu) + 14 tRNA(Lys) + 4 tRNA(Met) + 7 tRNA(Phe) + 6 tRNA(Pro) + 11 tRNA(Ser) + 6 tRNA(Thr) + 4 tRNA(Trp) + 3 tRNA(Tyr) + 13 tRNA(Val) + YKL067W_peptide | cytoplasm | - | - | -
r_YKL069W_peptide_translation | 726 H2O + 363 ATP + 363 GTP + 11 Ala-tRNA(Ala) + 11 Asn-tRNA(Asn) + 11 Asp-tRNA(Asp) + 6 Cys-tRNA(Cys) + 7 Gln-tRNA(Gln) + 12 Glu-tRNA(Glu) + 15 Gly-tRNA(Gly) + 6 His-tRNA(His) + 13 Ile-tRNA(Ile) + 16 Leu-tRNA(Leu) + 13 Lys-tRNA(Lys) + 3 Met-tRNA(Met) + 7 Phe-tRNA(Phe) + 4 Pro-tRNA(Pro) + 15 Ser-tRNA(Ser) + 8 Thr-tRNA(Thr) + 3 Trp-tRNA(Trp) + 6 Tyr-tRNA(Tyr) + 14 Val-tRNA(Val) -> 726 H+ + 726 phosphate + 363 ADP + 363 GDP + 11 tRNA(Ala) + 11 tRNA(Asn) + 11 tRNA(Asp) + 6 tRNA(Cys) + 7 tRNA(Gln) + 12 tRNA(Glu) + 15 tRNA(Gly) + 6 tRNA(His) + 13 tRNA(Ile) + 16 tRNA(Leu) + 13 tRNA(Lys) + 3 tRNA(Met) + 7 tRNA(Phe) + 4 tRNA(Pro) + 15 tRNA(Ser) + 8 tRNA(Thr) + 3 tRNA(Trp) + 6 tRNA(Tyr) + 14 tRNA(Val) + YKL069W_peptide | cytoplasm | - | - | -
r_YKL080W_peptide_translation | 1574 H2O + 787 ATP + 787 GTP + 31 Ala-tRNA(Ala) + 12 Arg-tRNA(Arg) + 24 Asn-tRNA(Asn) + 21 Asp-tRNA(Asp) + Cys-tRNA(Cys) + 13 Gln-tRNA(Gln) + 28 Glu-tRNA(Glu) + 13 Gly-tRNA(Gly) + 7 His-tRNA(His) + 28 Ile-tRNA(Ile) + 40 Leu-tRNA(Leu) + 34 Lys-tRNA(Lys) + 5 Met-tRNA(Met) + 21 Phe-tRNA(Phe) + 16 Pro-tRNA(Pro) + 32 Ser-tRNA(Ser) + 22 Thr-tRNA(Thr) + 3 Trp-tRNA(Trp) + 14 Tyr-tRNA(Tyr) + 28 Val-tRNA(Val) -> 1574 H+ + 1574 phosphate + 787 ADP + 787 GDP + 31 tRNA(Ala) + 12 tRNA(Arg) + 24 tRNA(Asn) + 21 tRNA(Asp) + tRNA(Cys) + 13 tRNA(Gln) + 28 tRNA(Glu) + 13 tRNA(Gly) + 7 tRNA(His) + 28 tRNA(Ile) + 40 tRNA(Leu) + 34 tRNA(Lys) + 5 tRNA(Met) + 21 tRNA(Phe) + 16 tRNA(Pro) + 32 tRNA(Ser) + 22 tRNA(Thr) + 3 tRNA(Trp) + 14 tRNA(Tyr) + 28 tRNA(Val) + YKL080W_peptide | cytoplasm | - | - | -
r_YKL085W_peptide_translation | 1342 H2O + 671 ATP + 671 GTP + 30 Ala-tRNA(Ala) + 12 Arg-tRNA(Arg) + 18 Asn-tRNA(Asn) + 17 Asp-tRNA(Asp) + Cys-tRNA(Cys) + 6 Gln-tRNA(Gln) + 20 Glu-tRNA(Glu) + 28 Gly-tRNA(Gly) + 8 His-tRNA(His) + 23 Ile-tRNA(Ile) + 30 Leu-tRNA(Leu) + 27 Lys-tRNA(Lys) + 7 Met-tRNA(Met) + 13 Phe-tRNA(Phe) + 19 Pro-tRNA(Pro) + 25 Ser-tRNA(Ser) + 19 Thr-tRNA(Thr) + 3 Tyr-tRNA(Tyr) + 29 Val-tRNA(Val) -> 1342 H+ + 1342 phosphate + 671 ADP + 671 GDP + 30 tRNA(Ala) + 12 tRNA(Arg) + 18 tRNA(Asn) + 17 tRNA(Asp) + tRNA(Cys) + 6 tRNA(Gln) + 20 tRNA(Glu) + 28 tRNA(Gly) + 8 tRNA(His) + 23 tRNA(Ile) + 30 tRNA(Leu) + 27 tRNA(Lys) + 7 tRNA(Met) + 13 tRNA(Phe) + 19 tRNA(Pro) + 25 tRNA(Ser) + 19 tRNA(Thr) + 3 tRNA(Tyr) + 29 tRNA(Val) + YKL085W_peptide | cytoplasm | - | - | -
r_YKL087C_peptide_translation | 902 H2O + 451 ATP + 451 GTP + 9 Ala-tRNA(Ala) + 13 Arg-tRNA(Arg) + 15 Asn-tRNA(Asn) + 19 Asp-tRNA(Asp) + 4 Cys-tRNA(Cys) + 11 Gln-tRNA(Gln) + 13 Glu-tRNA(Glu) + 12 Gly-tRNA(Gly) + 6 His-tRNA(His) + 9 Ile-tRNA(Ile) + 15 Leu-tRNA(Leu) + 18 Lys-tRNA(Lys) + 6 Met-tRNA(Met) + 9 Phe-tRNA(Phe) + 13 Pro-tRNA(Pro) + 17 Ser-tRNA(Ser) + 11 Thr-tRNA(Thr) + 8 Trp-tRNA(Trp) + 7 Tyr-tRNA(Tyr) + 10 Val-tRNA(Val) -> 902 H+ + 902 phosphate + 451 ADP + 451 GDP + 9 tRNA(Ala) + 13 tRNA(Arg) + 15 tRNA(Asn) + 19 tRNA(Asp) + 4 tRNA(Cys) + 11 tRNA(Gln) + 13 tRNA(Glu) + 12 tRNA(Gly) + 6 tRNA(His) + 9 tRNA(Ile) + 15 tRNA(Leu) + 18 tRNA(Lys) + 6 tRNA(Met) + 9 tRNA(Phe) + 13 tRNA(Pro) + 17 tRNA(Ser) + 11 tRNA(Thr) + 8 tRNA(Trp) + 7 tRNA(Tyr) + 10 tRNA(Val) + YKL087C_peptide | cytoplasm | - | - | -
r_YKL088W_peptide_translation | 2290 H2O + 1145 ATP + 1145 GTP + 29 Ala-tRNA(Ala) + 24 Arg-tRNA(Arg) + 43 Asn-tRNA(Asn) + 41 Asp-tRNA(Asp) + 2 Cys-tRNA(Cys) + 41 Gln-tRNA(Gln) + 62 Glu-tRNA(Glu) + 20 Gly-tRNA(Gly) + 13 His-tRNA(His) + 39 Ile-tRNA(Ile) + 35 Leu-tRNA(Leu) + 46 Lys-tRNA(Lys) + 13 Met-tRNA(Met) + 18 Phe-tRNA(Phe) + 26 Pro-tRNA(Pro) + 44 Ser-tRNA(Ser) + 33 Thr-tRNA(Thr) + 5 Trp-tRNA(Trp) + 8 Tyr-tRNA(Tyr) + 30 Val-tRNA(Val) -> 2290 H+ + 2290 phosphate + 1145 ADP + 1145 GDP + 29 tRNA(Ala) + 24 tRNA(Arg) + 43 tRNA(Asn) + 41 tRNA(Asp) + 2 tRNA(Cys) + 41 tRNA(Gln) + 62 tRNA(Glu) + 20 tRNA(Gly) + 13 tRNA(His) + 39 tRNA(Ile) + 35 tRNA(Leu) + 46 tRNA(Lys) + 13 tRNA(Met) + 18 tRNA(Phe) + 26 tRNA(Pro) + 44 tRNA(Ser) + 33 tRNA(Thr) + 5 tRNA(Trp) + 8 tRNA(Tyr) + 30 tRNA(Val) + YKL088W_peptide | cytoplasm | - | - | -
r_YKL094W_peptide_translation | 1258 H2O + 629 ATP + 629 GTP + 14 Ala-tRNA(Ala) + 11 Arg-tRNA(Arg) + 16 Asn-tRNA(Asn) + 19 Asp-tRNA(Asp) + 4 Cys-tRNA(Cys) + 13 Gln-tRNA(Gln) + 15 Glu-tRNA(Glu) + 28 Gly-tRNA(Gly) + 12 His-tRNA(His) + 19 Ile-tRNA(Ile) + 24 Leu-tRNA(Leu) + 26 Lys-tRNA(Lys) + 11 Met-tRNA(Met) + 19 Phe-tRNA(Phe) + 18 Pro-tRNA(Pro) + 16 Ser-tRNA(Ser) + 17 Thr-tRNA(Thr) + 3 Trp-tRNA(Trp) + 15 Tyr-tRNA(Tyr) + 14 Val-tRNA(Val) -> 1258 H+ + 1258 phosphate + 629 ADP + 629 GDP + 14 tRNA(Ala) + 11 tRNA(Arg) + 16 tRNA(Asn) + 19 tRNA(Asp) + 4 tRNA(Cys) + 13 tRNA(Gln) + 15 tRNA(Glu) + 28 tRNA(Gly) + 12 tRNA(His) + 19 tRNA(Ile) + 24 tRNA(Leu) + 26 tRNA(Lys) + 11 tRNA(Met) + 19 tRNA(Phe) + 18 tRNA(Pro) + 16 tRNA(Ser) + 17 tRNA(Thr) + 3 tRNA(Trp) + 15 tRNA(Tyr) + 14 tRNA(Val) + YKL094W_peptide | cytoplasm | - | - | -
r_YKL103C_peptide_translation | 2062 H2O + 1031 ATP + 1031 GTP + 31 Ala-tRNA(Ala) + 18 Arg-tRNA(Arg) + 28 Asn-tRNA(Asn) + 31 Asp-tRNA(Asp) + 5 Cys-tRNA(Cys) + 14 Gln-tRNA(Gln) + 39 Glu-tRNA(Glu) + 44 Gly-tRNA(Gly) + 14 His-tRNA(His) + 31 Ile-tRNA(Ile) + 50 Leu-tRNA(Leu) + 38 Lys-tRNA(Lys) + 7 Met-tRNA(Met) + 26 Phe-tRNA(Phe) + 24 Pro-tRNA(Pro) + 33 Ser-tRNA(Ser) + 28 Thr-tRNA(Thr) + 6 Trp-tRNA(Trp) + 15 Tyr-tRNA(Tyr) + 33 Val-tRNA(Val) -> 2062 H+ + 2062 phosphate + 1031 ADP + 1031 GDP + 31 tRNA(Ala) + 18 tRNA(Arg) + 28 tRNA(Asn) + 31 tRNA(Asp) + 5 tRNA(Cys) + 14 tRNA(Gln) + 39 tRNA(Glu) + 44 tRNA(Gly) + 14 tRNA(His) + 31 tRNA(Ile) + 50 tRNA(Leu) + 38 tRNA(Lys) + 7 tRNA(Met) + 26 tRNA(Phe) + 24 tRNA(Pro) + 33 tRNA(Ser) + 28 tRNA(Thr) + 6 tRNA(Trp) + 15 tRNA(Tyr) + 33 tRNA(Val) + YKL103C_peptide | cytoplasm | - | - | -
r_YKL104C_peptide_translation | 2874 H2O + 1437 ATP + 1437 GTP + 45 Ala-tRNA(Ala) + 36 Arg-tRNA(Arg) + 30 Asn-tRNA(Asn) + 40 Asp-tRNA(Asp) + 16 Cys-tRNA(Cys) + 27 Gln-tRNA(Gln) + 53 Glu-tRNA(Glu) + 48 Gly-tRNA(Gly) + 21 His-tRNA(His) + 53 Ile-tRNA(Ile) + 76 Leu-tRNA(Leu) + 45 Lys-tRNA(Lys) + 12 Met-tRNA(Met) + 27 Phe-tRNA(Phe) + 27 Pro-tRNA(Pro) + 51 Ser-tRNA(Ser) + 34 Thr-tRNA(Thr) + 4 Trp-tRNA(Trp) + 21 Tyr-tRNA(Tyr) + 52 Val-tRNA(Val) -> 2874 H+ + 2874 phosphate + 1437 ADP + 1437 GDP + 45 tRNA(Ala) + 36 tRNA(Arg) + 30 tRNA(Asn) + 40 tRNA(Asp) + 16 tRNA(Cys) + 27 tRNA(Gln) + 53 tRNA(Glu) + 48 tRNA(Gly) + 21 tRNA(His) + 53 tRNA(Ile) + 76 tRNA(Leu) + 45 tRNA(Lys) + 12 tRNA(Met) + 27 tRNA(Phe) + 27 tRNA(Pro) + 51 tRNA(Ser) + 34 tRNA(Thr) + 4 tRNA(Trp) + 21 tRNA(Tyr) + 52 tRNA(Val) + YKL104C_peptide | cytoplasm | - | - | -
r_YKL106W_peptide_translation | 1810 H2O + 905 ATP + 905 GTP + 20 Ala-tRNA(Ala) + 18 Arg-tRNA(Arg) + 34 Asn-tRNA(Asn) + 23 Asp-tRNA(Asp) + 8 Cys-tRNA(Cys) + 24 Gln-tRNA(Gln) + 18 Glu-tRNA(Glu) + 27 Gly-tRNA(Gly) + 9 His-tRNA(His) + 24 Ile-tRNA(Ile) + 47 Leu-tRNA(Leu) + 34 Lys-tRNA(Lys) + 11 Met-tRNA(Met) + 24 Phe-tRNA(Phe) + 22 Pro-tRNA(Pro) + 32 Ser-tRNA(Ser) + 17 Thr-tRNA(Thr) + 9 Trp-tRNA(Trp) + 22 Tyr-tRNA(Tyr) + 29 Val-tRNA(Val) -> 1810 H+ + 1810 phosphate + 905 ADP + 905 GDP + 20 tRNA(Ala) + 18 tRNA(Arg) + 34 tRNA(Asn) + 23 tRNA(Asp) + 8 tRNA(Cys) + 24 tRNA(Gln) + 18 tRNA(Glu) + 27 tRNA(Gly) + 9 tRNA(His) + 24 tRNA(Ile) + 47 tRNA(Leu) + 34 tRNA(Lys) + 11 tRNA(Met) + 24 tRNA(Phe) + 22 tRNA(Pro) + 32 tRNA(Ser) + 17 tRNA(Thr) + 9 tRNA(Trp) + 22 tRNA(Tyr) + 29 tRNA(Val) + YKL106W_peptide | cytoplasm | - | - | -
r_YKL120W_peptide_translation | 1302 H2O + 651 ATP + 651 GTP + 26 Ala-tRNA(Ala) + 10 Arg-tRNA(Arg) + 15 Asn-tRNA(Asn) + 9 Asp-tRNA(Asp) + 3 Cys-tRNA(Cys) + 17 Gln-tRNA(Gln) + 12 Glu-tRNA(Glu) + 32 Gly-tRNA(Gly) + 5 His-tRNA(His) + 30 Ile-tRNA(Ile) + 28 Leu-tRNA(Leu) + 24 Lys-tRNA(Lys) + 10 Met-tRNA(Met) + 14 Phe-tRNA(Phe) + 11 Pro-tRNA(Pro) + 22 Ser-tRNA(Ser) + 18 Thr-tRNA(Thr) + 2 Trp-tRNA(Trp) + 11 Tyr-tRNA(Tyr) + 26 Val-tRNA(Val) -> 1302 H+ + 1302 phosphate + 651 ADP + 651 GDP + 26 tRNA(Ala) + 10 tRNA(Arg) + 15 tRNA(Asn) + 9 tRNA(Asp) + 3 tRNA(Cys) + 17 tRNA(Gln) + 12 tRNA(Glu) + 32 tRNA(Gly) + 5 tRNA(His) + 30 tRNA(Ile) + 28 tRNA(Leu) + 24 tRNA(Lys) + 10 tRNA(Met) + 14 tRNA(Phe) + 11 tRNA(Pro) + 22 tRNA(Ser) + 18 tRNA(Thr) + 2 tRNA(Trp) + 11 tRNA(Tyr) + 26 tRNA(Val) + YKL120W_peptide | cytoplasm | - | - | -
r_YKL127W_peptide_translation | 2286 H2O + 1143 ATP + 1143 GTP + 41 Ala-tRNA(Ala) + 23 Arg-tRNA(Arg) + 27 Asn-tRNA(Asn) + 34 Asp-tRNA(Asp) + 7 Cys-tRNA(Cys) + 13 Gln-tRNA(Gln) + 34 Glu-tRNA(Glu) + 54 Gly-tRNA(Gly) + 10 His-tRNA(His) + 42 Ile-tRNA(Ile) + 46 Leu-tRNA(Leu) + 44 Lys-tRNA(Lys) + 6 Met-tRNA(Met) + 32 Phe-tRNA(Phe) + 30 Pro-tRNA(Pro) + 34 Ser-tRNA(Ser) + 31 Thr-tRNA(Thr) + 7 Trp-tRNA(Trp) + 24 Tyr-tRNA(Tyr) + 32 Val-tRNA(Val) -> 2286 H+ + 2286 phosphate + 1143 ADP + 1143 GDP + 41 tRNA(Ala) + 23 tRNA(Arg) + 27 tRNA(Asn) + 34 tRNA(Asp) + 7 tRNA(Cys) + 13 tRNA(Gln) + 34 tRNA(Glu) + 54 tRNA(Gly) + 10 tRNA(His) + 42 tRNA(Ile) + 46 tRNA(Leu) + 44 tRNA(Lys) + 6 tRNA(Met) + 32 tRNA(Phe) + 30 tRNA(Pro) + 34 tRNA(Ser) + 31 tRNA(Thr) + 7 tRNA(Trp) + 24 tRNA(Tyr) + 32 tRNA(Val) + YKL127W_peptide | cytoplasm | - | - | -
r_YKL132C_peptide_translation | 1726 H2O + 863 ATP + 863 GTP + 21 Ala-tRNA(Ala) + 22 Arg-tRNA(Arg) + 24 Asn-tRNA(Asn) + 22 Asp-tRNA(Asp) + 14 Cys-tRNA(Cys) + 18 Gln-tRNA(Gln) + 24 Glu-tRNA(Glu) + 22 Gly-tRNA(Gly) + 9 His-tRNA(His) + 36 Ile-tRNA(Ile) + 54 Leu-tRNA(Leu) + 23 Lys-tRNA(Lys) + 4 Met-tRNA(Met) + 12 Phe-tRNA(Phe) + 17 Pro-tRNA(Pro) + 35 Ser-tRNA(Ser) + 29 Thr-tRNA(Thr) + 5 Trp-tRNA(Trp) + 12 Tyr-tRNA(Tyr) + 28 Val-tRNA(Val) -> 1726 H+ + 1726 phosphate + 863 ADP + 863 GDP + 21 tRNA(Ala) + 22 tRNA(Arg) + 24 tRNA(Asn) + 22 tRNA(Asp) + 14 tRNA(Cys) + 18 tRNA(Gln) + 24 tRNA(Glu) + 22 tRNA(Gly) + 9 tRNA(His) + 36 tRNA(Ile) + 54 tRNA(Leu) + 23 tRNA(Lys) + 4 tRNA(Met) + 12 tRNA(Phe) + 17 tRNA(Pro) + 35 tRNA(Ser) + 29 tRNA(Thr) + 5 tRNA(Trp) + 12 tRNA(Tyr) + 28 tRNA(Val) + YKL132C_peptide | cytoplasm | - | - | -
r_YKL140W_peptide_translation | 2198 H2O + 1099 ATP + 1099 GTP + 28 Ala-tRNA(Ala) + 24 Arg-tRNA(Arg) + 37 Asn-tRNA(Asn) + 37 Asp-tRNA(Asp) + 6 Cys-tRNA(Cys) + 16 Gln-tRNA(Gln) + 26 Glu-tRNA(Glu) + 15 Gly-tRNA(Gly) + 19 His-tRNA(His) + 48 Ile-tRNA(Ile) + 55 Leu-tRNA(Leu) + 33 Lys-tRNA(Lys) + 12 Met-tRNA(Met) + 34 Phe-tRNA(Phe) + 25 Pro-tRNA(Pro) + 49 Ser-tRNA(Ser) + 29 Thr-tRNA(Thr) + 9 Trp-tRNA(Trp) + 15 Tyr-tRNA(Tyr) + 32 Val-tRNA(Val) -> 2198 H+ + 2198 phosphate + 1099 ADP + 1099 GDP + 28 tRNA(Ala) + 24 tRNA(Arg) + 37 tRNA(Asn) + 37 tRNA(Asp) + 6 tRNA(Cys) + 16 tRNA(Gln) + 26 tRNA(Glu) + 15 tRNA(Gly) + 19 tRNA(His) + 48 tRNA(Ile) + 55 tRNA(Leu) + 33 tRNA(Lys) + 12 tRNA(Met) + 34 tRNA(Phe) + 25 tRNA(Pro) + 49 tRNA(Ser) + 29 tRNA(Thr) + 9 tRNA(Trp) + 15 tRNA(Tyr) + 32 tRNA(Val) + YKL140W_peptide | cytoplasm | - | - | -
r_YKL141W_peptide_translation | 798 H2O + 399 ATP + 399 GTP + 18 Ala-tRNA(Ala) + 9 Arg-tRNA(Arg) + 7 Asn-tRNA(Asn) + Asp-tRNA(Asp) + 5 Gln-tRNA(Gln) + 6 Glu-tRNA(Glu) + 14 Gly-tRNA(Gly) + 5 His-tRNA(His) + 12 Ile-tRNA(Ile) + 33 Leu-tRNA(Leu) + 13 Lys-tRNA(Lys) + 6 Met-tRNA(Met) + 10 Phe-tRNA(Phe) + 5 Pro-tRNA(Pro) + 19 Ser-tRNA(Ser) + 16 Thr-tRNA(Thr) + 4 Trp-tRNA(Trp) + 9 Tyr-tRNA(Tyr) + 7 Val-tRNA(Val) -> 798 H+ + 798 phosphate + 399 ADP + 399 GDP + 18 tRNA(Ala) + 9 tRNA(Arg) + 7 tRNA(Asn) + tRNA(Asp) + 5 tRNA(Gln) + 6 tRNA(Glu) + 14 tRNA(Gly) + 5 tRNA(His) + 12 tRNA(Ile) + 33 tRNA(Leu) + 13 tRNA(Lys) + 6 tRNA(Met) + 10 tRNA(Phe) + 5 tRNA(Pro) + 19 tRNA(Ser) + 16 tRNA(Thr) + 4 tRNA(Trp) + 9 tRNA(Tyr) + 7 tRNA(Val) + YKL141W_peptide | cytoplasm | - | - | -
r_YKL146W_peptide_translation | 2774 H2O + 1387 ATP + 1387 GTP + 54 Ala-tRNA(Ala) + 25 Arg-tRNA(Arg) + 41 Asn-tRNA(Asn) + 19 Asp-tRNA(Asp) + 9 Cys-tRNA(Cys) + 18 Gln-tRNA(Gln) + 30 Glu-tRNA(Glu) + 50 Gly-tRNA(Gly) + 18 His-tRNA(His) + 46 Ile-tRNA(Ile) + 76 Leu-tRNA(Leu) + 31 Lys-tRNA(Lys) + 12 Met-tRNA(Met) + 37 Phe-tRNA(Phe) + 36 Pro-tRNA(Pro) + 78 Ser-tRNA(Ser) + 39 Thr-tRNA(Thr) + 8 Trp-tRNA(Trp) + 23 Tyr-tRNA(Tyr) + 43 Val-tRNA(Val) -> 2774 H+ + 2774 phosphate + 1387 ADP + 1387 GDP + 54 tRNA(Ala) + 25 tRNA(Arg) + 41 tRNA(Asn) + 19 tRNA(Asp) + 9 tRNA(Cys) + 18 tRNA(Gln) + 30 tRNA(Glu) + 50 tRNA(Gly) + 18 tRNA(His) + 46 tRNA(Ile) + 76 tRNA(Leu) + 31 tRNA(Lys) + 12 tRNA(Met) + 37 tRNA(Phe) + 36 tRNA(Pro) + 78 tRNA(Ser) + 39 tRNA(Thr) + 8 tRNA(Trp) + 23 tRNA(Tyr) + 43 tRNA(Val) + YKL146W_peptide | cytoplasm | - | - | -
r_YKL148C_peptide_translation | 2566 H2O + 1283 ATP + 1283 GTP + 61 Ala-tRNA(Ala) + 39 Arg-tRNA(Arg) + 23 Asn-tRNA(Asn) + 36 Asp-tRNA(Asp) + 11 Cys-tRNA(Cys) + 19 Gln-tRNA(Gln) + 38 Glu-tRNA(Glu) + 58 Gly-tRNA(Gly) + 26 His-tRNA(His) + 31 Ile-tRNA(Ile) + 51 Leu-tRNA(Leu) + 34 Lys-tRNA(Lys) + 16 Met-tRNA(Met) + 19 Phe-tRNA(Phe) + 23 Pro-tRNA(Pro) + 40 Ser-tRNA(Ser) + 48 Thr-tRNA(Thr) + 7 Trp-tRNA(Trp) + 21 Tyr-tRNA(Tyr) + 40 Val-tRNA(Val) -> 2566 H+ + 2566 phosphate + 1283 ADP + 1283 GDP + 61 tRNA(Ala) + 39 tRNA(Arg) + 23 tRNA(Asn) + 36 tRNA(Asp) + 11 tRNA(Cys) + 19 tRNA(Gln) + 38 tRNA(Glu) + 58 tRNA(Gly) + 26 tRNA(His) + 31 tRNA(Ile) + 51 tRNA(Leu) + 34 tRNA(Lys) + 16 tRNA(Met) + 19 tRNA(Phe) + 23 tRNA(Pro) + 40 tRNA(Ser) + 48 tRNA(Thr) + 7 tRNA(Trp) + 21 tRNA(Tyr) + 40 tRNA(Val) + YKL148C_peptide | cytoplasm | - | - | -
r_YKL150W_peptide_translation | 1214 H2O + 607 ATP + 607 GTP + 15 Ala-tRNA(Ala) + 7 Arg-tRNA(Arg) + 16 Asn-tRNA(Asn) + 20 Asp-tRNA(Asp) + Cys-tRNA(Cys) + 12 Gln-tRNA(Gln) + 15 Glu-tRNA(Glu) + 20 Gly-tRNA(Gly) + 10 His-tRNA(His) + 15 Ile-tRNA(Ile) + 26 Leu-tRNA(Leu) + 31 Lys-tRNA(Lys) + 6 Met-tRNA(Met) + 23 Phe-tRNA(Phe) + 19 Pro-tRNA(Pro) + 22 Ser-tRNA(Ser) + 15 Thr-tRNA(Thr) + 3 Trp-tRNA(Trp) + 9 Tyr-tRNA(Tyr) + 18 Val-tRNA(Val) -> 1214 H+ + 1214 phosphate + 607 ADP + 607 GDP + 15 tRNA(Ala) + 7 tRNA(Arg) + 16 tRNA(Asn) + 20 tRNA(Asp) + tRNA(Cys) + 12 tRNA(Gln) + 15 tRNA(Glu) + 20 tRNA(Gly) + 10 tRNA(His) + 15 tRNA(Ile) + 26 tRNA(Leu) + 31 tRNA(Lys) + 6 tRNA(Met) + 23 tRNA(Phe) + 19 tRNA(Pro) + 22 tRNA(Ser) + 15 tRNA(Thr) + 3 tRNA(Trp) + 9 tRNA(Tyr) + 18 tRNA(Val) + YKL150W_peptide | cytoplasm | - | - | -
r_YKL152C_peptide_translation | 994 H2O + 497 ATP + 497 GTP + 24 Ala-tRNA(Ala) + 12 Arg-tRNA(Arg) + 11 Asn-tRNA(Asn) + 16 Asp-tRNA(Asp) + 8 Gln-tRNA(Gln) + 17 Glu-tRNA(Glu) + 15 Gly-tRNA(Gly) + 4 His-tRNA(His) + 11 Ile-tRNA(Ile) + 28 Leu-tRNA(Leu) + 24 Lys-tRNA(Lys) + 3 Met-tRNA(Met) + 6 Phe-tRNA(Phe) + 16 Pro-tRNA(Pro) + 15 Ser-tRNA(Ser) + 8 Thr-tRNA(Thr) + 5 Trp-tRNA(Trp) + 9 Tyr-tRNA(Tyr) + 16 Val-tRNA(Val) -> 994 H+ + 994 phosphate + 497 ADP + 497 GDP + 24 tRNA(Ala) + 12 tRNA(Arg) + 11 tRNA(Asn) + 16 tRNA(Asp) + 8 tRNA(Gln) + 17 tRNA(Glu) + 15 tRNA(Gly) + 4 tRNA(His) + 11 tRNA(Ile) + 28 tRNA(Leu) + 24 tRNA(Lys) + 3 tRNA(Met) + 6 tRNA(Phe) + 16 tRNA(Pro) + 15 tRNA(Ser) + 8 tRNA(Thr) + 5 tRNA(Trp) + 9 tRNA(Tyr) + 16 tRNA(Val) + YKL152C_peptide | cytoplasm | - | - | -
r_YKL165C_peptide_translation | 3682 H2O + 1841 ATP + 1841 GTP + 43 Ala-tRNA(Ala) + 30 Arg-tRNA(Arg) + 43 Asn-tRNA(Asn) + 43 Asp-tRNA(Asp) + 5 Cys-tRNA(Cys) + 26 Gln-tRNA(Gln) + 39 Glu-tRNA(Glu) + 46 Gly-tRNA(Gly) + 26 His-tRNA(His) + 88 Ile-tRNA(Ile) + 108 Leu-tRNA(Leu) + 42 Lys-tRNA(Lys) + 20 Met-tRNA(Met) + 77 Phe-tRNA(Phe) + 34 Pro-tRNA(Pro) + 78 Ser-tRNA(Ser) + 56 Thr-tRNA(Thr) + 17 Trp-tRNA(Trp) + 45 Tyr-tRNA(Tyr) + 54 Val-tRNA(Val) -> 3682 H+ + 3682 phosphate + 1841 ADP + 1841 GDP + 43 tRNA(Ala) + 30 tRNA(Arg) + 43 tRNA(Asn) + 43 tRNA(Asp) + 5 tRNA(Cys) + 26 tRNA(Gln) + 39 tRNA(Glu) + 46 tRNA(Gly) + 26 tRNA(His) + 88 tRNA(Ile) + 108 tRNA(Leu) + 42 tRNA(Lys) + 20 tRNA(Met) + 77 tRNA(Phe) + 34 tRNA(Pro) + 78 tRNA(Ser) + 56 tRNA(Thr) + 17 tRNA(Trp) + 45 tRNA(Tyr) + 54 tRNA(Val) + YKL165C_peptide | cytoplasm | - | - | -
r_YKL174C_peptide_translation | 2478 H2O + 1239 ATP + 1239 GTP + 33 Ala-tRNA(Ala) + 15 Arg-tRNA(Arg) + 32 Asn-tRNA(Asn) + 27 Asp-tRNA(Asp) + 8 Cys-tRNA(Cys) + 10 Gln-tRNA(Gln) + 32 Glu-tRNA(Glu) + 34 Gly-tRNA(Gly) + 13 His-tRNA(His) + 55 Ile-tRNA(Ile) + 78 Leu-tRNA(Leu) + 26 Lys-tRNA(Lys) + 18 Met-tRNA(Met) + 44 Phe-tRNA(Phe) + 24 Pro-tRNA(Pro) + 54 Ser-tRNA(Ser) + 34 Thr-tRNA(Thr) + 9 Trp-tRNA(Trp) + 21 Tyr-tRNA(Tyr) + 52 Val-tRNA(Val) -> 2478 H+ + 2478 phosphate + 1239 ADP + 1239 GDP + 33 tRNA(Ala) + 15 tRNA(Arg) + 32 tRNA(Asn) + 27 tRNA(Asp) + 8 tRNA(Cys) + 10 tRNA(Gln) + 32 tRNA(Glu) + 34 tRNA(Gly) + 13 tRNA(His) + 55 tRNA(Ile) + 78 tRNA(Leu) + 26 tRNA(Lys) + 18 tRNA(Met) + 44 tRNA(Phe) + 24 tRNA(Pro) + 54 tRNA(Ser) + 34 tRNA(Thr) + 9 tRNA(Trp) + 21 tRNA(Tyr) + 52 tRNA(Val) + YKL174C_peptide | cytoplasm | - | - | -
r_YKL181W_peptide_translation | 1714 H2O + 857 ATP + 857 GTP + 30 Ala-tRNA(Ala) + 26 Arg-tRNA(Arg) + 18 Asn-tRNA(Asn) + 35 Asp-tRNA(Asp) + 8 Cys-tRNA(Cys) + 15 Gln-tRNA(Gln) + 27 Glu-tRNA(Glu) + 32 Gly-tRNA(Gly) + 12 His-tRNA(His) + 37 Ile-tRNA(Ile) + 35 Leu-tRNA(Leu) + 23 Lys-tRNA(Lys) + 12 Met-tRNA(Met) + 10 Phe-tRNA(Phe) + 15 Pro-tRNA(Pro) + 33 Ser-tRNA(Ser) + 17 Thr-tRNA(Thr) + Trp-tRNA(Trp) + 10 Tyr-tRNA(Tyr) + 32 Val-tRNA(Val) -> 1714 H+ + 1714 phosphate + 857 ADP + 857 GDP + 30 tRNA(Ala) + 26 tRNA(Arg) + 18 tRNA(Asn) + 35 tRNA(Asp) + 8 tRNA(Cys) + 15 tRNA(Gln) + 27 tRNA(Glu) + 32 tRNA(Gly) + 12 tRNA(His) + 37 tRNA(Ile) + 35 tRNA(Leu) + 23 tRNA(Lys) + 12 tRNA(Met) + 10 tRNA(Phe) + 15 tRNA(Pro) + 33 tRNA(Ser) + 17 tRNA(Thr) + tRNA(Trp) + 10 tRNA(Tyr) + 32 tRNA(Val) + YKL181W_peptide | cytoplasm | - | - | -
r_YKL182W_peptide_translation | 8210 H2O + 4105 ATP + 4105 GTP + 128 Ala-tRNA(Ala) + 73 Arg-tRNA(Arg) + 98 Asn-tRNA(Asn) + 114 Asp-tRNA(Asp) + 15 Cys-tRNA(Cys) + 72 Gln-tRNA(Gln) + 136 Glu-tRNA(Glu) + 134 Gly-tRNA(Gly) + 39 His-tRNA(His) + 136 Ile-tRNA(Ile) + 179 Leu-tRNA(Leu) + 139 Lys-tRNA(Lys) + 43 Met-tRNA(Met) + 112 Phe-tRNA(Phe) + 109 Pro-tRNA(Pro) + 147 Ser-tRNA(Ser) + 131 Thr-tRNA(Thr) + 23 Trp-tRNA(Trp) + 62 Tyr-tRNA(Tyr) + 162 Val-tRNA(Val) -> 8210 H+ + 8210 phosphate + 4105 ADP + 4105 GDP + 128 tRNA(Ala) + 73 tRNA(Arg) + 98 tRNA(Asn) + 114 tRNA(Asp) + 15 tRNA(Cys) + 72 tRNA(Gln) + 136 tRNA(Glu) + 134 tRNA(Gly) + 39 tRNA(His) + 136 tRNA(Ile) + 179 tRNA(Leu) + 139 tRNA(Lys) + 43 tRNA(Met) + 112 tRNA(Phe) + 109 tRNA(Pro) + 147 tRNA(Ser) + 131 tRNA(Thr) + 23 tRNA(Trp) + 62 tRNA(Tyr) + 162 tRNA(Val) + YKL182W_peptide | cytoplasm | - | - | -
r_YKL184W_peptide_translation | 1870 H2O + 935 ATP + 935 GTP + 35 Ala-tRNA(Ala) + 16 Arg-tRNA(Arg) + 26 Asn-tRNA(Asn) + 30 Asp-tRNA(Asp) + 11 Cys-tRNA(Cys) + 12 Gln-tRNA(Gln) + 32 Glu-tRNA(Glu) + 25 Gly-tRNA(Gly) + 12 His-tRNA(His) + 24 Ile-tRNA(Ile) + 46 Leu-tRNA(Leu) + 31 Lys-tRNA(Lys) + 8 Met-tRNA(Met) + 26 Phe-tRNA(Phe) + 18 Pro-tRNA(Pro) + 33 Ser-tRNA(Ser) + 27 Thr-tRNA(Thr) + 3 Trp-tRNA(Trp) + 20 Tyr-tRNA(Tyr) + 32 Val-tRNA(Val) -> 1870 H+ + 1870 phosphate + 935 ADP + 935 GDP + 35 tRNA(Ala) + 16 tRNA(Arg) + 26 tRNA(Asn) + 30 tRNA(Asp) + 11 tRNA(Cys) + 12 tRNA(Gln) + 32 tRNA(Glu) + 25 tRNA(Gly) + 12 tRNA(His) + 24 tRNA(Ile) + 46 tRNA(Leu) + 31 tRNA(Lys) + 8 tRNA(Met) + 26 tRNA(Phe) + 18 tRNA(Pro) + 33 tRNA(Ser) + 27 tRNA(Thr) + 3 tRNA(Trp) + 20 tRNA(Tyr) + 32 tRNA(Val) + YKL184W_peptide | cytoplasm | - | - | -
r_YKL188C_peptide_translation | 3418 H2O + 1709 ATP + 1709 GTP + 45 Ala-tRNA(Ala) + 48 Arg-tRNA(Arg) + 57 Asn-tRNA(Asn) + 44 Asp-tRNA(Asp) + 11 Cys-tRNA(Cys) + 31 Gln-tRNA(Gln) + 56 Glu-tRNA(Glu) + 35 Gly-tRNA(Gly) + 16 His-tRNA(His) + 59 Ile-tRNA(Ile) + 114 Leu-tRNA(Leu) + 67 Lys-tRNA(Lys) + 15 Met-tRNA(Met) + 36 Phe-tRNA(Phe) + 27 Pro-tRNA(Pro) + 81 Ser-tRNA(Ser) + 47 Thr-tRNA(Thr) + 7 Trp-tRNA(Trp) + 24 Tyr-tRNA(Tyr) + 34 Val-tRNA(Val) -> 3418 H+ + 3418 phosphate + 1709 ADP + 1709 GDP + 45 tRNA(Ala) + 48 tRNA(Arg) + 57 tRNA(Asn) + 44 tRNA(Asp) + 11 tRNA(Cys) + 31 tRNA(Gln) + 56 tRNA(Glu) + 35 tRNA(Gly) + 16 tRNA(His) + 59 tRNA(Ile) + 114 tRNA(Leu) + 67 tRNA(Lys) + 15 tRNA(Met) + 36 tRNA(Phe) + 27 tRNA(Pro) + 81 tRNA(Ser) + 47 tRNA(Thr) + 7 tRNA(Trp) + 24 tRNA(Tyr) + 34 tRNA(Val) + YKL188C_peptide | cytoplasm | - | - | -
r_YKL192C_peptide_translation | 506 H2O + 253 ATP + 253 GTP + 10 Ala-tRNA(Ala) + 8 Arg-tRNA(Arg) + 7 Asn-tRNA(Asn) + 12 Asp-tRNA(Asp) + Cys-tRNA(Cys) + 5 Gln-tRNA(Gln) + 7 Glu-tRNA(Glu) + 3 Gly-tRNA(Gly) + His-tRNA(His) + 11 Ile-tRNA(Ile) + 8 Leu-tRNA(Leu) + 6 Lys-tRNA(Lys) + 4 Met-tRNA(Met) + 5 Phe-tRNA(Phe) + 4 Pro-tRNA(Pro) + 15 Ser-tRNA(Ser) + 5 Thr-tRNA(Thr) + 3 Tyr-tRNA(Tyr) + 11 Val-tRNA(Val) -> 506 H+ + 506 phosphate + 253 ADP + 253 GDP + 10 tRNA(Ala) + 8 tRNA(Arg) + 7 tRNA(Asn) + 12 tRNA(Asp) + tRNA(Cys) + 5 tRNA(Gln) + 7 tRNA(Glu) + 3 tRNA(Gly) + tRNA(His) + 11 tRNA(Ile) + 8 tRNA(Leu) + 6 tRNA(Lys) + 4 tRNA(Met) + 5 tRNA(Phe) + 4 tRNA(Pro) + 15 tRNA(Ser) + 5 tRNA(Thr) + 3 tRNA(Tyr) + 11 tRNA(Val) + YKL192C_peptide | cytoplasm | - | - | -
r_YKL194C_peptide_translation | 1854 H2O + 927 ATP + 927 GTP + 20 Ala-tRNA(Ala) + 23 Arg-tRNA(Arg) + 29 Asn-tRNA(Asn) + 28 Asp-tRNA(Asp) + 5 Cys-tRNA(Cys) + 19 Gln-tRNA(Gln) + 31 Glu-tRNA(Glu) + 22 Gly-tRNA(Gly) + 12 His-tRNA(His) + 29 Ile-tRNA(Ile) + 42 Leu-tRNA(Leu) + 41 Lys-tRNA(Lys) + 15 Met-tRNA(Met) + 31 Phe-tRNA(Phe) + 23 Pro-tRNA(Pro) + 28 Ser-tRNA(Ser) + 20 Thr-tRNA(Thr) + 10 Trp-tRNA(Trp) + 15 Tyr-tRNA(Tyr) + 20 Val-tRNA(Val) -> 1854 H+ + 1854 phosphate + 927 ADP + 927 GDP + 20 tRNA(Ala) + 23 tRNA(Arg) + 29 tRNA(Asn) + 28 tRNA(Asp) + 5 tRNA(Cys) + 19 tRNA(Gln) + 31 tRNA(Glu) + 22 tRNA(Gly) + 12 tRNA(His) + 29 tRNA(Ile) + 42 tRNA(Leu) + 41 tRNA(Lys) + 15 tRNA(Met) + 31 tRNA(Phe) + 23 tRNA(Pro) + 28 tRNA(Ser) + 20 tRNA(Thr) + 10 tRNA(Trp) + 15 tRNA(Tyr) + 20 tRNA(Val) + YKL194C_peptide | cytoplasm | - | - | -
r_YKL211C_peptide_translation | 1942 H2O + 971 ATP + 971 GTP + 32 Ala-tRNA(Ala) + 18 Arg-tRNA(Arg) + 23 Asn-tRNA(Asn) + 23 Asp-tRNA(Asp) + 9 Cys-tRNA(Cys) + 14 Gln-tRNA(Gln) + 33 Glu-tRNA(Glu) + 32 Gly-tRNA(Gly) + 15 His-tRNA(His) + 33 Ile-tRNA(Ile) + 47 Leu-tRNA(Leu) + 34 Lys-tRNA(Lys) + 9 Met-tRNA(Met) + 17 Phe-tRNA(Phe) + 24 Pro-tRNA(Pro) + 39 Ser-tRNA(Ser) + 23 Thr-tRNA(Thr) + 3 Trp-tRNA(Trp) + 16 Tyr-tRNA(Tyr) + 41 Val-tRNA(Val) -> 1942 H+ + 1942 phosphate + 971 ADP + 971 GDP + 32 tRNA(Ala) + 18 tRNA(Arg) + 23 tRNA(Asn) + 23 tRNA(Asp) + 9 tRNA(Cys) + 14 tRNA(Gln) + 33 tRNA(Glu) + 32 tRNA(Gly) + 15 tRNA(His) + 33 tRNA(Ile) + 47 tRNA(Leu) + 34 tRNA(Lys) + 9 tRNA(Met) + 17 tRNA(Phe) + 24 tRNA(Pro) + 39 tRNA(Ser) + 23 tRNA(Thr) + 3 tRNA(Trp) + 16 tRNA(Tyr) + 41 tRNA(Val) + YKL211C_peptide | cytoplasm | - | - | -
r_YKL212W_peptide_translation | 2498 H2O + 1249 ATP + 1249 GTP + 40 Ala-tRNA(Ala) + 30 Arg-tRNA(Arg) + 41 Asn-tRNA(Asn) + 37 Asp-tRNA(Asp) + 4 Cys-tRNA(Cys) + 27 Gln-tRNA(Gln) + 33 Glu-tRNA(Glu) + 37 Gly-tRNA(Gly) + 20 His-tRNA(His) + 32 Ile-tRNA(Ile) + 57 Leu-tRNA(Leu) + 40 Lys-tRNA(Lys) + 7 Met-tRNA(Met) + 40 Phe-tRNA(Phe) + 23 Pro-tRNA(Pro) + 36 Ser-tRNA(Ser) + 35 Thr-tRNA(Thr) + 9 Trp-tRNA(Trp) + 26 Tyr-tRNA(Tyr) + 50 Val-tRNA(Val) -> 2498 H+ + 2498 phosphate + 1249 ADP + 1249 GDP + 40 tRNA(Ala) + 30 tRNA(Arg) + 41 tRNA(Asn) + 37 tRNA(Asp) + 4 tRNA(Cys) + 27 tRNA(Gln) + 33 tRNA(Glu) + 37 tRNA(Gly) + 20 tRNA(His) + 32 tRNA(Ile) + 57 tRNA(Leu) + 40 tRNA(Lys) + 7 tRNA(Met) + 40 tRNA(Phe) + 23 tRNA(Pro) + 36 tRNA(Ser) + 35 tRNA(Thr) + 9 tRNA(Trp) + 26 tRNA(Tyr) + 50 tRNA(Val) + YKL212W_peptide | cytoplasm | - | - | -
r_YKL215C_peptide_translation | 5150 H2O + 2575 ATP + 2575 GTP + 79 Ala-tRNA(Ala) + 58 Arg-tRNA(Arg) + 58 Asn-tRNA(Asn) + 78 Asp-tRNA(Asp) + 14 Cys-tRNA(Cys) + 36 Gln-tRNA(Gln) + 74 Glu-tRNA(Glu) + 125 Gly-tRNA(Gly) + 28 His-tRNA(His) + 111 Ile-tRNA(Ile) + 108 Leu-tRNA(Leu) + 84 Lys-tRNA(Lys) + 19 Met-tRNA(Met) + 58 Phe-tRNA(Phe) + 53 Pro-tRNA(Pro) + 105 Ser-tRNA(Ser) + 79 Thr-tRNA(Thr) + 8 Trp-tRNA(Trp) + 35 Tyr-tRNA(Tyr) + 77 Val-tRNA(Val) -> 5150 H+ + 5150 phosphate + 2575 ADP + 2575 GDP + 79 tRNA(Ala) + 58 tRNA(Arg) + 58 tRNA(Asn) + 78 tRNA(Asp) + 14 tRNA(Cys) + 36 tRNA(Gln) + 74 tRNA(Glu) + 125 tRNA(Gly) + 28 tRNA(His) + 111 tRNA(Ile) + 108 tRNA(Leu) + 84 tRNA(Lys) + 19 tRNA(Met) + 58 tRNA(Phe) + 53 tRNA(Pro) + 105 tRNA(Ser) + 79 tRNA(Thr) + 8 tRNA(Trp) + 35 tRNA(Tyr) + 77 tRNA(Val) + YKL215C_peptide | cytoplasm | - | - | -